Biotin metabolism in Nitrosomonas europaea ATCC 19718
Subsystem of Nitrosomonas_europaea_ATCC_19718_SEED_model (chaplenf/microBiome-v2.1), a genome-scale metabolic model of Nitrosomonas europaea ATCC 19718. It holds 5 reactions and 5 genes.
The model file names no subsystems; reactions are grouped by the subsystem or pathway that their identifiers have in BiGG, VMH, KEGG or MetaCyc, so a group may be only a fragment of its pathway.

1. Biotinyl-5'-AMP:apo-[carboxylase] ligase (AMP-forming), EC 6.3.4.10, 6.3.4.11, 6.3.4.15
   Biotinyl-5-AMP + Apo-[carboxylase] -> AMP + Holo-[carboxylase]  (cytosol)
   Genes: peg.2350

2. Biotin:CoA ligase (AMP-forming), EC 6.2.1.11
   PPi + Biotinyl-5-AMP -> ATP + H+ + BIOT  (cytosol)
   Genes: peg.2350

3. 6-Carboxyhexanoyl-CoA:L-alanine C-carboxyhexanoyltransferase, EC 2.3.1.47
   L-Alanine + H+ + Pimeloyl-CoA -> CoA + CO2 + 8-Amino-7-oxononanoate  (cytosol)
   Genes: peg.1588 or peg.2195

4. S-Adenosyl-L-methionine:8-amino-7-oxononanoate aminotransferase, EC 2.6.1.62
   S-Adenosyl-L-methionine + 8-Amino-7-oxononanoate <-> 7-8-Diaminononanoate + S-Adenosyl-4-methylthio-2-oxobutanoate  (cytosol)
   Genes: peg.26

5. 7,8-Diaminononanoate:carbon-dioxide cyclo-ligase, EC 6.3.3.3
   ATP + CO2 + 7-8-Diaminononanoate -> ADP + Phosphate + 3 H+ + Dethiobiotin  (cytosol)
   Genes: peg.2192